AGORA2 Helicobacter pylori GAM260Bi: Drug metabolism
Organism: Helicobacter pylori GAM260Bi
4 reactions and 2 genes.
Reactions are grouped by the subsystem they have in other AGORA2 strains.

reaction | equation | compartment | EC | gene rule | PMID
Chloramphenicol Microbiota nitroreduction | Chloramphenicol + proton + Nicotinamide adenine dinucleotide phosphate - reduced <=> Water + Nicotinamide adenine dinucleotide phosphate + Nitrosochloramphenicol | cytoplasm | - | 1159045.3.1601.peg or 1159045.3.1602.peg | -
Cytochrome Cbb3 oxidase (Ubiquinol), periplasmatic | 4 proton [cytoplasm] + 0.5 O2 [cytoplasm] + Ubiquinol-8 [cytoplasm] => Water [cytoplasm] + 4 proton [periplasm] + Ubiquinone-8 [cytoplasm] | several | - | - | -
Clonazepam Microbiota nitroreduction | Clonazepam + 3 proton + 3 Nicotinamide adenine dinucleotide phosphate - reduced <=> 7-Aminoclonazepam + 2 Water + 3 Nicotinamide adenine dinucleotide phosphate | cytoplasm | - | 1159045.3.1601.peg or 1159045.3.1602.peg | -
Nitrazepam Microbiota nitroreduction | 3 proton + 3 Nicotinamide adenine dinucleotide phosphate - reduced + Nitrazepam, Benzalin, Neozepam <=> 7-Amino Nitrozepam + 2 Water + 3 Nicotinamide adenine dinucleotide phosphate | cytoplasm | - | 1159045.3.1601.peg or 1159045.3.1602.peg | -